Glutathione metabolism in Pseudomonas aeruginosa XMG
Subsystem of AGORA2 Pseudomonas aeruginosa XMG, a genome-scale metabolic model of Pseudomonas aeruginosa XMG, version 2.01. It holds 12 reactions and 28 genes.
Reactions are grouped by the subsystem they have in other AGORA2 strains.

reaction | equation | compartment | EC | gene rule | PMID
Alanyl Aminopeptidase (Cys-Gly) | L-cysteinylglycine + Water → L-cysteine + Glycine | cytoplasm | 3.4.11.1, 3.4.11.2, 3.4.11.23, 3.4.13.-, 3.4.13.18 | WP_003114412.1 or W9W_RS0117810 or W9W_RS0119640 or W9W_RS0120595 or W9W_RS0113095 or WP_017001893.1 | -
Gamma-Glutamylcysteine Synthetase | ATP + L-cysteine + L-glutamate → ADP + gamma-L-Glutamyl-L-cysteine + proton + hydrogenphosphate | cytoplasm | 6.3.2.2 | WP_009877231.1 or W9W_RS0100925 | -
Glutathione Synthetase | ATP + gamma-L-Glutamyl-L-cysteine + Glycine → ADP + Reduced glutathione + proton + hydrogenphosphate | cytoplasm | 6.3.2.3 | WP_003100943.1 or W9W_RS0106460 | -
Glutathione: 15-HPETE oxidoreductase | 15(S)-HPETE(1-) + 2 Reduced glutathione ⇌ Oxidized glutathione + Water + (15S)-15-Hydroxy-5,8,11-cis-13-trans-eicosatetraenoate | cytoplasm | - | WP_003082631.1 or WP_003090910.1 or W9W_RS0110090 or WP_003109429.1 | -
glutathione disulfide reductase | 2 Reduced glutathione + Nicotinamide adenine dinucleotide phosphate ⇌ Oxidized glutathione + proton + Nicotinamide adenine dinucleotide phosphate - reduced | cytoplasm | 1.8.1.7 | WP_003100366.1 or W9W_RS0101480 | -
Glutathione Peroxidase | 2 Reduced glutathione + Hydrogen peroxide → Oxidized glutathione + 2 Water | cytoplasm | 1.11.1.9 | WP_003082631.1 or WP_003090910.1 or W9W_RS0110090 or WP_003109429.1 or WP_003109429.1 or W9W_RS0110090 or WP_003090910.1 or WP_003082631.1 | -
Glutathione:poly(4-glutamyl-cysteinyl)glycine 4-glutamylcysteinyltransferase | (gamma-Glutamylcysteine)n-glycine + Reduced glutathione ⇌ [Glu(-Cys)]n+1-Gly + Glycine | cytoplasm | - | WP_017002059.1 or WP_017001598.1 | -
5-Oxoproline Amidohydrolase (ATP-Hydrolysing) (Ir) | 5-oxoprolinate + ATP + 2 Water → ADP + L-glutamate + proton + hydrogenphosphate | cytoplasm | 3.5.2.9 | WP_003104498.1 or WP_003082966.1 | -
(5-Glutamyl)-peptide:amino-acid 5-glutamyltransferase | L-3-Cyanoalanine + L-glutamate + proton ⇌ gamma-Glutamyl-beta-cyanoalanine + Water | cytoplasm | 2.3.2.2 | WP_003086881.1 or W9W_RS0106700 or W9W_RS0116475 or W9W_RS0116005 | -
(5-Glutamyl)-peptide:amino-acid 5-glutamyltransferase | L-3-Cyanoalanine + L-glutamate + 2 proton → gamma-Glutamyl-3-aminopropiononitrile + Carbon dioxide + Water | cytoplasm | 2.3.2.2 | W9W_RS0116475 or W9W_RS0106700 or WP_003086881.1 or W9W_RS0116005 | -
Gamma-glutamyltransferase | L-cysteinylglycine + L-glutamate → Reduced glutathione + Water | cytoplasm | 2.3.2.2 | WP_003086881.1 or W9W_RS0116475 or W9W_RS0106700 or W9W_RS0116005 | -
trypanothione:hydroperoxide oxidoreductase | N1,N8-Bis(glutathionyl)spermidine + Hydroperoxide ⇌ Water + ROH + Trypanothione disulfide | cytoplasm | - | WP_003086262.1 or WP_003082478.1 or W9W_RS0126965 or WP_003083605.1 | -

Genes: WP_003086881.1, W9W_RS0106700, W9W_RS0116475, W9W_RS0116005, WP_003114412.1, W9W_RS0117810, W9W_RS0119640, W9W_RS0120595, W9W_RS0113095, WP_017001893.1, WP_009877231.1, W9W_RS0100925, WP_003082631.1, WP_003090910.1, W9W_RS0110090, WP_003109429.1, WP_003100366.1, W9W_RS0101480, WP_003100943.1, W9W_RS0106460, WP_003104498.1, WP_003082966.1, WP_017002059.1, WP_017001598.1, WP_003086262.1, WP_003082478.1, W9W_RS0126965, WP_003083605.1